# Exopolysaccharide biosynthesis - Bacteroides fragilis BOB25
KEGG pathway bfb00543
Organism: Bacteroides fragilis BOB25 (Prokaryotes > Bacteria > Bacteroidota > Bacteroides)
The steps and any description are KEGG's general ones. This genome's genes are matched to them by orthology.
Class: Metabolism > Glycan biosynthesis and metabolism

## Genes
- VU15_14625: membrane protein [K19294]
- VU15_19035: alginate O-acetyltransferase [K19294]
- VU15_00060: serine acetyltransferase [K00640; EC 2.3.1.30]
- VU15_12530: acetyltransferase [K00640; EC 2.3.1.30]
- VU15_17555: hypothetical protein [K00640; EC 2.3.1.30]
